Pathway: Glutathione metabolism - Rhodopseudomonas palustris HaA2
KEGG pathway rpb00480
Organism: Rhodopseudomonas palustris HaA2 (Prokaryotes > Bacteria > Alphaproteobacteria > Rhodopseudomonas)
Genes are placed on KEGG's reference pathway by orthology. The organism may not use every step.
Class: Metabolism > Metabolism of other amino acids

Glutathione biosynthesis, glutamate => glutathione (module M00118, complete in this genome):
Step 1: L-Glutamate => gamma-L-Glutamyl-L-cysteine. ATP + L-Glutamate + L-Cysteine <=> ADP + Orthophosphate + gamma-L-Glutamyl-L-cysteine (R00894, EC 6.3.2.2). Catalysed by glutamate---cysteine ligase: RPB_4597.
Step 2: gamma-L-Glutamyl-L-cysteine => Glutathione. ATP + gamma-L-Glutamyl-L-cysteine + Glycine <=> ADP + Orthophosphate + Glutathione (R00497, EC 6.3.2.3). Catalysed by glutathione synthase: RPB_0419.

Further reactions:
5-Oxoproline => L-Glutamate. ATP + 5-Oxoproline + 2 H2O <=> ADP + Orthophosphate + L-Glutamate (R00251, EC 3.5.2.9). Catalysed by 5-oxoprolinase (ATP-hydrolysing) subunit A: RPB_2834; 5-oxoprolinase (ATP-hydrolysing) subunit C: RPB_2833.
NADPH + Glutathione disulfide => NADP+ + Glutathione. 2 Glutathione + NADP+ <=> Glutathione disulfide + NADPH + H+ (R00115, EC 1.8.1.7). Catalysed by glutathione reductase (NADPH): RPB_3384.
Glutathione => Glutathione disulfide. Hydrogen peroxide + 2 Glutathione <=> Glutathione disulfide + 2 H2O (R00274, EC 1.11.1.9). Catalysed by glutathione peroxidase: RPB_1897.
Glutathione => Cys-Gly + L-Glutamate. Glutathione + H2O <=> Cys-Gly + L-Glutamate (R00494, EC 3.4.19.13). Catalysed by gamma-glutamyltranspeptidase / glutathione hydrolase: RPB_0082, RPB_4227, RPB_4650.
Cys-Gly => Glycine + L-Cysteine. Cys-Gly + H2O <=> L-Cysteine + Glycine (R00899, EC 3.4.11.1). Catalysed by leucyl aminopeptidase: RPB_1777, RPB_2481.
Glutathione + L-Amino acid => (5-L-Glutamyl)-L-amino acid + Cys-Gly. Glutathione + L-Amino acid <=> Cys-Gly + (5-L-Glutamyl)-L-amino acid (R01262, EC 2.3.2.2). Catalysed by gamma-glutamyltranspeptidase / glutathione hydrolase: RPB_0082, RPB_4227, RPB_4650.
RX + Glutathione => R-S-Glutathione. RX + Glutathione <=> Halide + R-S-Glutathione (R03522, EC 2.5.1.18). Catalysed by glutathione S-transferase: RPB_0021, RPB_0662, RPB_1296, RPB_1311, RPB_1900, RPB_2384, RPB_2631, RPB_3767, RPB_3950, RPB_4263, RPB_4603, RPB_4689.
R-S-Glutathione => R-S-Cysteinylglycine + L-Glutamate. R-S-Glutathione + H2O <=> R-S-Cysteinylglycine + L-Glutamate (R03916, EC 2.3.2.2). Catalysed by gamma-glutamyltranspeptidase / glutathione hydrolase: RPB_0082, RPB_4227, RPB_4650.
R-S-Cysteinylglycine => S-Substituted L-cysteine + Glycine. R-S-Cysteinylglycine + H2O <=> S-Substituted L-cysteine + Glycine (R04951, EC 3.4.11.1). Catalysed by leucyl aminopeptidase: RPB_1777, RPB_2481.
Glutathione <=> Cys-Gly + 5-Oxoproline (R11861, EC 4.3.2.7). Catalysed by glutathione-specific gamma-glutamylcyclotransferase: RPB_0838.
Glutathione => Glutathione disulfide. 2 Glutathione + ROOH <=> Glutathione disulfide + H2O + ROH (R12578, EC 1.11.1.27). Catalysed by glutaredoxin/glutathione-dependent peroxiredoxin: RPB_1343.
NADP+ => NADPH. Isocitrate + NADP+ <=> 2-Oxoglutarate + CO2 + NADPH + H+ (R00267, EC 1.1.1.42). Catalysed by isocitrate dehydrogenase: RPB_3732.
NADP+ => NADPH. 6-Phospho-D-gluconate + NADP+ <=> D-Ribulose 5-phosphate + CO2 + NADPH + H+ (R01528, EC 1.1.1.44). Catalysed by 6-phosphogluconate dehydrogenase: RPB_1891.
NADP+ => NADPH. beta-D-Glucose 6-phosphate + NADP+ <=> D-Glucono-1,5-lactone 6-phosphate + NADPH + H+ (R02736, EC 1.1.1.363, 1.1.1.49). Catalysed by glucose-6-phosphate 1-dehydrogenase: RPB_1890.
L-Ornithine => Putrescine. L-Ornithine <=> Putrescine + CO2 (R00670, EC 4.1.1.17). Catalysed by ornithine decarboxylase: RPB_4547.

Modules complete in this genome:
Glutathione biosynthesis, glutamate => glutathione (M00118)
